# Aminobenzoate degradation - Limnohabitans sp. TEGF004
KEGG pathway limt00627
Organism: Limnohabitans sp. TEGF004 (Prokaryotes > Bacteria > Betaproteobacteria > Limnohabitans)
The steps and any description are KEGG's general ones. This genome's genes are matched to them by orthology.
Only part of this genome's gene assignments is listed here.
Class: Metabolism > Xenobiotics biodegradation and metabolism

[Reactions]
- Vanillate => 3,4-Dihydroxybenzoate. Vanillate + Oxygen + NADH + H+ <=> 3,4-Dihydroxybenzoate + NAD+ + H2O + Formaldehyde (R05274, EC 1.14.13.82). Catalysed by vanillate monooxygenase: vanA (LTEGF4_06730).
- 3,4-Dihydroxybenzoate => 4-Carboxy-2-hydroxymuconate semialdehyde. 3,4-Dihydroxybenzoate + Oxygen <=> 4-Carboxy-2-hydroxymuconate semialdehyde (R01632, EC 1.13.11.8). Catalysed by protocatechuate 4,5-dioxygenase, alpha chain: LTEGF4_09790; protocatechuate 4,5-dioxygenase, beta chain: pcaH_1 (LTEGF4_09510), pcaH_2 (LTEGF4_09800).
- 3-O-Methylgallate => 2-Pyrone-4,6-dicarboxylate. 3-O-Methylgallate + Oxygen <=> 2-Pyrone-4,6-dicarboxylate + Methanol (R04280, EC 1.13.11.8). Catalysed by protocatechuate 4,5-dioxygenase, alpha chain: LTEGF4_09790; protocatechuate 4,5-dioxygenase, beta chain: pcaH_1, pcaH_2.
- Gallate => (1E)-4-Oxobut-1-ene-1,2,4-tricarboxylate. Gallate + Oxygen <=> (1E)-4-Oxobut-1-ene-1,2,4-tricarboxylate (R09565, EC 1.13.11.8). Catalysed by protocatechuate 4,5-dioxygenase, alpha chain: LTEGF4_09790; protocatechuate 4,5-dioxygenase, beta chain: pcaH_1, pcaH_2.
- 3-O-Methylgallate => 4-Carboxy-2-hydroxy-6-methoxy-6-oxohexa-2,4-dienoate. 3-O-Methylgallate + Oxygen <=> 4-Carboxy-2-hydroxy-6-methoxy-6-oxohexa-2,4-dienoate (R09272, EC 1.13.11.8). Catalysed by protocatechuate 4,5-dioxygenase, alpha chain: LTEGF4_09790; protocatechuate 4,5-dioxygenase, beta chain: pcaH_1, pcaH_2.
- 5-Carboxyvanillic acid => Vanillate. 5-Carboxyvanillic acid <=> Vanillate + CO2 (R09278). Catalysed by 5-carboxyvanillate decarboxylase: LTEGF4_06630.
